One subsystem of Path2Models BMID000000141424, a genome-scale metabolic model of Stigmatella aurantiaca (strain DW4/3-1): 24 reactions and 26 genes.
The model assigns no subsystems; reactions are grouped by the KEGG pathway of their KEGG reaction, so a group may be only a fragment of its pathway. Arrows are two-way because the pipeline did not curate directions.

1. 4-(2-carboxyphenyl)-4-oxobutanoyl-CoA dehydratase (cyclizing), EC 4.1.3.36
   H2O + 1,4-dihydroxy-2-naphthoyl-CoA(4-) <-> H(+) + 4-(2'-carboxyphenyl)-4-oxobutyryl-CoA  (intracellular)
   Genes: STAUR_1786 or MetaCyc_GCZI_1786_MONOMER

2. O-Succinylbenzoate:CoA ligase (AMP-forming), EC 6.2.1.26
   diphosphate(3-) + AMP + 4-(2'-carboxyphenyl)-4-oxobutyryl-CoA <-> CoA + 2-succinatobenzoate + ATP  (intracellular)
   Genes: STAUR_4049 or MetaCyc_GCZI_4049_MONOMER

3. (1R,6R)-6-hydroxy-2-succinylcyclohexa-2,4-diene-1-carboxylate hydrolyase (2-succinylbenzoate-forming), EC 4.2.1.113
   2-succinatobenzoate + H2O <-> (1R,6R)-2-(3-carboxylatopropanoyl)-6-hydroxycyclohexa-2,4-diene-1-carboxylate  (intracellular)
   Genes: MetaCyc_GCZI_4048_MONOMER

4. 2-succinyl-6-hydroxy-2,4-cyclohexadiene-1-carboxylate synthase, EC 4.2.99.20
   (1R,6R)-2-(3-carboxylatopropanoyl)-6-hydroxycyclohexa-2,4-diene-1-carboxylate + pyruvate <-> 2-succinyl-5-enolpyruvyl-6-hydroxy-3-cyclohexene-1-carboxylate  (intracellular)
   Genes: STAUR_4046

5. 2-succinyl-5-enolpyruvyl-6-hydroxy-3-cyclohexene-1-carboxylate synthase, EC 2.2.1.9
   H(+) + 2-oxoglutarate + isochorismate(2-) <-> CO(2) + 2-succinyl-5-enolpyruvyl-6-hydroxy-3-cyclohexene-1-carboxylate  (intracellular)
   Genes: STAUR_4045 or MetaCyc_GCZI_4045_MONOMER

6. 4-Hydroxyphenylpyruvate:oxygen oxidoreductase (hydroxylating,decarboxylating), EC 1.13.11.27
   CO(2) + homogentisate <-> 3-(4-hydroxyphenyl)pyruvate + dioxygen  (intracellular)
   Genes: STAUR_1462 or MetaCyc_GCZI_1462_MONOMER

7. L-tyrosine:2-oxoglutarate aminotransferase, EC 2.6.1.1, 2.6.1.5, 2.6.1.57, 2.6.1.9
   2-oxoglutarate + L-tyrosine zwitterion <-> 3-(4-hydroxyphenyl)pyruvate + L-glutamate  (intracellular)
   Genes: STAUR_7839 or STAUR_4684 or STAUR_4869

8. 2-polyprenylphenol,NADPH:oxygen oxidoreductase (6-hydroxylating)
   H2O + NADP(+) + 2-Polyprenyl-6-hydroxyphenol <-> H(+) + dioxygen + 2-Polyprenylphenol + NADPH  (intracellular)
   Genes: STAUR_4394

9. R04987, EC 1.14.13.-
   3-(all-trans-octaprenyl)benzene-1,2-diol + H2O + NADP(+) <-> H(+) + 2-octaprenylphenol + dioxygen + NADPH  (intracellular)
   Genes: STAUR_4394

10. 3-octaprenyl-4-hydroxybenzoate carboxy-lyase, EC 4.1.1.-
   H(+) + 4-hydroxy-3-octaprenylbenzoate <-> CO(2) + 2-octaprenylphenol  (intracellular)

11. all-trans-polyprenyl diphosphate:1,4-dihydroxy-2-naphthoate polyprenyltransferase, EC 2.5.1.74
   1,4-dihydroxy-2-naphthoate + all-trans-Octaprenyl diphosphate <-> diphosphate(3-) + CO(2) + 2-Demethylmenaquinone  (intracellular)
   Genes: STAUR_3448 or STAUR_3560 or STAUR_4047

12. S-adenosyl-L-methione:demethylmenaquinone methyltransferase, EC 2.1.1.163
   H(+) + S-adenosyl-L-homocysteine + Menaquinone <-> S-adenosyl-L-methionine + 2-Demethylmenaquinone  (intracellular)
   Genes: STAUR_4355

13. R06859, EC 2.1.1.163
   H(+) + Phylloquinone + S-adenosyl-L-homocysteine <-> S-adenosyl-L-methionine + demethylphylloquinone  (intracellular)
   Genes: STAUR_4355

14. R06858, EC 2.5.1.-
   1,4-dihydroxy-2-naphthoate + Phytyl diphosphate <-> diphosphate(3-) + CO(2) + demethylphylloquinone  (intracellular)
   Genes: STAUR_3448 or STAUR_3560 or STAUR_4047

15. Polyisopentenylpyrolinate:4-hydroxybenzoate nonaprenyltransferase, EC 2.5.1.-, 2.5.1.39
   H(+) + diphosphate(3-) + 4-Hydroxy-3-polyprenylbenzoate <-> 4-hydroxybenzoate + all-trans-Polyprenyl diphosphate  (intracellular)
   Genes: STAUR_3559

16. all-trans-octaprenyl-diphosphate:4-hydroxybenzoate 3-octaprenyltransferase, EC 2.5.1.-, 2.5.1.39
   4-hydroxybenzoate + all-trans-Octaprenyl diphosphate <-> diphosphate(3-) + 4-hydroxy-3-octaprenylbenzoate  (intracellular)
   Genes: STAUR_3559

17. 4-Hydroxybenzoyl-CoA hydrolase, EC 3.1.2.23
   H2O + 4-hydroxybenzoyl-CoA(4-) <-> H(+) + CoA + 4-hydroxybenzoate  (intracellular)
   Genes: MetaCyc_GCZI_4812_MONOMER

18. R08774, EC 2.1.1.201
   S-adenosyl-L-homocysteine + 2-Polyprenyl-3-methyl-6-methoxy-1,4-benzoquinone <-> S-adenosyl-L-methionine + 2-Polyprenyl-6-methoxy-1,4-benzoquinone  (intracellular)
   Genes: STAUR_4355

19. methyltransferase, EC 2.1.1.163, 2.1.1.201
   H(+) + S-adenosyl-L-homocysteine + 2-Octaprenyl-3-methyl-6-methoxy-1,4-benzoquinone <-> S-adenosyl-L-methionine + 6-methoxy-2-octaprenyl-1,4-benzoquinone  (intracellular)
   Genes: STAUR_4355

20. S-adenosyl-L-methionine:3-(all-trans-octaprenyl)benzene-1,2-diol 2-O-methyltransferase, EC 2.1.1.222, 2.1.1.64
   H(+) + 2-methoxy-6-(all-trans-octaprenyl)phenol + S-adenosyl-L-homocysteine <-> S-adenosyl-L-methionine + 3-(all-trans-octaprenyl)benzene-1,2-diol  (intracellular)
   Genes: MetaCyc_GCZI_351_MONOMER

21. S-adenosyl-L-methionine:delta-tocopherol 5-O-methyltransferase, EC 2.1.1.95
   H(+) + S-adenosyl-L-homocysteine + beta-tocopherol <-> S-adenosyl-L-methionine + delta-tocopherol  (intracellular)
   Genes: MetaCyc_GCZI_206_MONOMER

22. S-adenosyl-L-methionine:gamma-tocopherol 5-O-methyltransferase, EC 2.1.1.95
   H(+) + S-adenosyl-L-homocysteine + (+)-alpha-tocopherol <-> S-adenosyl-L-methionine + gamma-tocopherol  (intracellular)
   Genes: MetaCyc_GCZI_206_MONOMER

23. chorismate hydroxymutase, EC 5.4.4.2, 5.4.99.6
   chorismate(2-) <-> isochorismate(2-)  (intracellular)
   Genes: STAUR_3597 or STAUR_4356 or MetaCyc_GCZI_3597_MONOMER or MetaCyc_GCZI_4356_MONOMER

24. 1,4-dihydroxy-2-naphthoyl-CoA hydrolase, EC 3.1.2.28
   H2O + 1,4-dihydroxy-2-naphthoyl-CoA(4-) <-> H(+) + CoA + 1,4-dihydroxy-2-naphthoate  (intracellular)

Subsystem: Ubiquinone and other terpenoid-quinone biosynthesis